Glycine and Serine Metabolism in Prevotella corporis
Subsystem of Prevotella corporis MJR7716 (ModelSEED/AGORA2_models), a genome-scale metabolic model of Prevotella corporis. It holds 5 reactions and 7 genes.
The model file names no subsystems; reactions are grouped by the subsystem or pathway that their identifiers have in BiGG, VMH, KEGG or MetaCyc, so a group may be only a fragment of its pathway.

1. Phosphoserine Transaminase, EC 2.6.1.52
   3-phosphonatooxypyruvate(3-) + L-glutamate -> 2-Oxoglutarate + O-Phospho-L-serine  (cytoplasm)
   Genes: Prevotella_corporis_MJR7716__.RAST.CDS.1558

2. Phosphoserine Phosphatase (L-Serine), EC 3.1.3.3
   H2O + O-Phospho-L-serine -> phosphate + L-serine  (cytoplasm)
   Genes: Prevotella_corporis_MJR7716__.RAST.CDS.1270 or Prevotella_corporis_MJR7716__.RAST.CDS.1161

3. Glycine Hydroxymethyltransferase, Reversible, EC 2.1.2.1
   L-serine + 5,6,7,8-Tetrahydrofolate <-> Glycine + H2O + 5,10-Methylenetetrahydrofolate  (cytoplasm)
   Genes: Prevotella_corporis_MJR7716__.RAST.CDS.2358

4. glycine C-acetyltransferase, EC 2.3.1.29
   Acetyl-CoA + Glycine <-> L-2-amino-3-oxobutanoic acid + CoA  (cytoplasm)
   Genes: Prevotella_corporis_MJR7716__.RAST.CDS.619 or Prevotella_corporis_MJR7716__.RAST.CDS.1197

5. L-threonine dehydrogenase, EC 1.1.1.103
   NAD+ + L-threonine -> L-2-amino-3-oxobutanoic acid + H+ + NADH  (cytoplasm)
   Genes: Prevotella_corporis_MJR7716__.RAST.CDS.1196